Generic genome-scale metabolic model of Homo sapiens (QuantitativeBiology/ai-hackathon-humangem): Vitamin B6 metabolism
Organism: Homo sapiens
11 reactions and 7 genes.

1. pyridoxal-5'-phosphate phosphohydrolase (MAR04064), EC 3.1.3.74
   H2O + pyridoxal-phosphate => Pi + pyridoxal  (cytosol)
   Genes: SH3BP1 or PHOSPHO2 or KLHL23 or PDXP
   Evidence: PMID 1322411, 14522954
   Rhea 20533; KEGG R00173; MetaNetX MNXR103368

2. ATP:pyridoxal 5'-phosphotransferase (MAR04065), EC 2.7.1.35
   ATP + pyridoxal => ADP + H+ + pyridoxal-phosphate  (cytosol)
   Genes: PDXK
   Evidence: PMID 6088736
   Rhea 10224; KEGG R00174; MetaNetX MNXR103361

3. pyridoxine:oxygen oxidoreductase (deaminating) (MAR04071), EC 1.1.3.12, 1.4.3.5
   H2O2 + pyridoxal <=> O2 + pyridoxine  (cytosol)
   Genes: PNPO
   Evidence: PMID 6088736, 9601034
   Rhea 15036, 15033; KEGG R01711; MetaNetX MNXR103363

4. ATP:pyridoxine 5'-phosphotransferase (MAR04066), EC 2.7.1.35
   ATP + pyridoxine => ADP + H+ + pyridoxine-phosphate  (cytosol)
   Genes: PDXK
   Evidence: PMID 6088736
   Rhea 25108; KEGG R01909; MetaNetX MNXR103362

5. pyridoxine 5'-phosphate:oxygen oxidoreductase (MAR04067), EC 1.4.3.5
   O2 + pyridoxine-phosphate => H2O2 + pyridoxal-phosphate  (cytosol)
   Genes: PNPO
   Evidence: PMID 6088736, 9601034
   Rhea 15149; KEGG R00278; MetaNetX MNXR102438

6. pyridoxine-5'-phosphate phosphohydrolase (MAR08725), EC 3.1.3.74
   H2O + pyridoxine-phosphate => Pi + pyridoxine  (cytosol)
   Genes: PHOSPHO2 or PDXP
   Rhea 25112; KEGG R01911; MetaNetX MNXR102440

7. pyridoxal:oxygen 4-oxidoreductase (MAR08102), EC 1.2.3.1
   H2O + O2 + pyridoxal => 4-pyridoxate + H2O2  (cytosol)
   Genes: AOX1
   Rhea 23724; KEGG R01709; MetaNetX MNXR103360

8. ATP:pyridoxal 5'-phosphotransferase (MAR04068), EC 2.7.1.35
   ATP + pyridoxamine => ADP + H+ + pyridoxamine-phosphate  (cytosol)
   Genes: PDXK
   Evidence: PMID 6088736
   Rhea 25104; KEGG R02493; MetaNetX MNXR103357

9. pyridoxamine-5'-phosphate:oxygen oxidoreductase (deaminating) (MAR04069), EC 1.4.3.5
   H2O + O2 + pyridoxamine-phosphate => H+ + H2O2 + NH3 + pyridoxal-phosphate  (cytosol)
   Genes: PNPO
   Evidence: PMID 6088736, 9601034
   Rhea 15817; KEGG R00277; MetaNetX MNXR103355

10. pyridoxamine-5'-phosphate phosphohydrolase (MAR08724), EC 3.1.3.74
   H2O + pyridoxamine-phosphate => Pi + pyridoxamine  (cytosol)
   Genes: PHOSPHO2 or PDXP
   Rhea 25135; KEGG R02494; MetaNetX MNXR100763

11. pyridoxamine:oxygen oxidoreductase (deaminating) (MAR04070), EC 1.4.3.5
   H2O + O2 + pyridoxamine => H+ + H2O2 + NH3 + pyridoxal  (cytosol)
   Genes: PNPO
   Evidence: PMID 6088736, 9601034
   Rhea 30775; KEGG R01710; MetaNetX MNXR103367